One subsystem of EMBL GEMs Butyrivibrio proteoclasticus B316, a genome-scale metabolic model of Butyrivibrio proteoclasticus B316: 3 reactions and 1 gene.
The model file names no subsystems; reactions are grouped by the subsystem or pathway that their identifiers have in BiGG, VMH, KEGG or MetaCyc, so a group may be only a fragment of its pathway.

- ATP + CoA + Hexadecanoate (n-C16:0) => AMP + Palmitoyl-CoA (n-C16:0CoA) + Diphosphate in the cytosol. Fatty acid  CoA ligase  hexadecanoate (EC 6.2.1.3), encoded by WP_013280892.1.
- ATP + CoA + Hexadecenoate (n-C16:1) => AMP + Hexadecenoyl-CoA (n-C16:1CoA) + Diphosphate in the cytosol. Fatty acid  CoA ligase  hexadecenoate, encoded by WP_013280892.1.
- ATP + CoA + Octadecenoate (n-C18:1) => AMP + Octadecenoyl-CoA (n-C18:1CoA) + Diphosphate in the cytosol. Fatty acid  CoA ligase  octadecenoate, encoded by WP_013280892.1.

Subsystem: Fatty acid activation